One subsystem of Roseibacterium-elongatum (paromita98/RECONSTRUCTION-OF-GENOME-SCALE-METABOLIC-MODEL), a genome-scale metabolic model of Roseicyclus elongatus: 11 reactions and 5 genes.

reaction | equation | compartment | EC | gene rule | PMID
ATP:D-glucose 6-phosphotransferase | D-Glucose + ATP → H+ + ADP + D-glucose-6-phosphate | cytosol | 2.7.1.1, 2.7.1.2 | - | -
D-glucose-6-phosphate aldose-ketose-isomerase | D-glucose-6-phosphate ⇌ D-fructose-6-phosphate | cytosol | 5.3.1.9 | NZ_CP004372_1_2918355_2916823 | -
beta-D-Glucose 6-phosphate ketol-isomerase | beta-D-Glucose 6-phosphate ⇌ D-fructose-6-phosphate | cytosol | 5.3.1.9 | NZ_CP004372_1_2918355_2916823 | -
alpha-D-Glucose 6-phosphate ketol-isomerase | D-glucose-6-phosphate ⇌ beta-D-Glucose 6-phosphate | cytosol | 5.3.1.9 | NZ_CP004372_1_2918355_2916823 | -
ATP:beta-D-glucose 6-phosphotransferase | beta-D-Glucose + ATP → H+ + ADP + beta-D-Glucose 6-phosphate | cytosol | 2.7.1.1, 2.7.1.2 | - | -
Acetyl-CoA:D-glucosamine-6-phosphate N-acetyltransferase | Acetyl-CoA + D-Glucosamine phosphate → H+ + CoA + N-Acetyl-D-glucosamine 6-phosphate | cytosol | 2.3.1.4 | NZ_CP004372_1_203352_201802 or NZ_CP004372_1_455638_457125 | -
N-Acetyl-D-glucosamine 1-phosphate 1,6-phosphomutase | N-Acetyl-D-glucosamine 6-phosphate ⇌ N-Acetyl-D-glucosamine1-phosphate | cytosol | 5.4.2.3, 2.7.5.2 | - | -
UTP:N-acetyl-alpha-D-glucosamine-1-phosphate uridylyltransferase | UTP + N-Acetyl-D-glucosamine1-phosphate ⇌ PPi + UDP-N-acetylglucosamine | cytosol | 2.7.7.23 | NZ_CP004372_1_93743_95068 | -
UDP-N-acetyl-D-glucosamine 4-epimerase | UDP-N-acetylglucosamine ⇌ UDP-N-acetyl-D-galactosamine | cytosol | 5.1.3.2 | NZ_CP004372_1_1185451_1184456 | -
ATP:alpha-D-glucose 6-phosphotransferase | ATP + ALPHA-D-GLUCOSE → H+ + ADP + 6-O-phosphonato-alpha-D-glucopyranose | cytosol | 2.7.1.1, 2.7.1.2 | - | -
alpha-D-Glucose 6-phosphate ketol-isomerase | 6-O-phosphonato-alpha-D-glucopyranose ⇌ 6-O-phosphonato-beta-D-fructofuranose | cytosol | 5.3.1.9 | NZ_CP004372_1_2918355_2916823 | -

Subsystem: UDP-N-acetyl-D-galactosamine biosynthesis II